Escherichia_coli_K12_SEED_model (ErlonMendes/Engenharia-Quimica-MATLAB), a genome-scale metabolic model of Escherichia coli K-12: subsystems with one or two reactions

Ribitol, Xylitol, Arabitol, Mannitol and Sorbitol utilization
- ATP + D-Lyxulose ⇌ ADP + D-Xylulose5-phosphate in the cytosol. ATP:D-xylulose 5-phosphotransferase (EC 2.7.1.17), encoded by peg.3498.

CMP-N-acetylneuraminate Biosynthesis
- H2O + UDP-N-acetylglucosamine ⇌ UDP + N-Acetyl-D-mannosamine in the cytosol. UDP-N-acetyl-D-glucosamine 2-epimerase (EC 5.1.3.14), encoded by peg.3715.
- ATP + N-Acetyl-D-mannosamine ⇌ ADP + N-Acetylmannosamine 6-phosphate in the cytosol. ATP:N-acyl-D-mannosamine 6-phosphotransferase (EC 2.7.1.60), encoded by peg.3166.

Dihydroxyacetone kinases
- Phosphoenolpyruvate + Glycerone ⇌ Pyruvate + Glycerone-phosphate in the cytosol. Phosphoenolpyruvate:glycerone phosphotransferase (EC 2.7.1.121), encoded by peg.1184 and peg.1185 and peg.1186.

Colanic acid biosynthesis
- GDP-mannose → H2O + GDP-4-dehydro-D-rhamnose in the cytosol. GDPmannose 4,6-hydro-lyase (EC 4.2.1.47), encoded by peg.2029.
- NADP + GDP-L-fucose ⇌ NADPH + H+ + GDP-4-dehydro-D-rhamnose in the cytosol. GDP-L-fucose:NADP+ 4-oxidoreductase (3,5-epimerizing) (EC 1.1.1.271), encoded by peg.2028.

Methicillin resistance in Staphylococci
- ATP + meso-2,6-Diaminopimelate + UDP-N-acetylmuramoyl-L-alanyl-D-glutamate → ADP + Phosphate + H+ + UDP-N-acetylmuramoyl-L-alanyl-D-gamma-glutamyl-meso-2-6-diaminopimelate in the cytosol. UDP-N-acetylmuramoyl-L-alanyl-D-glutamate:meso-2,6- (EC 6.3.2.13), encoded by peg.86.

Xylose utilization
- Xylose ⇌ D-Lyxulose in the cytosol. D-Xylose ketol-isomerase (EC 5.3.1.5), encoded by peg.3499.

Inositol catabolism
- H2O + Inositol 3-phosphate → Phosphate + H+ + L-Inositol in the cytosol. 1D-myo-Inositol 3-phosphate phosphahydrolase (EC 3.1.3.25), encoded by peg.2503.
- H2O + Inositol 4-phosphate → Phosphate + H+ + L-Inositol in the cytosol. myo-Inositol 4-phosphate phosphahydrolase (EC 3.1.3.25), encoded by peg.2503.

Glycolate, glyoxylate interconversions
- H2O + NAD + Glycolaldehyde ⇌ NADH + 2 H+ + Glycolate in the cytosol. glycolaldehyde:NAD+ oxidoreductase (EC 1.2.1.21), encoded by peg.1403.
- H2O + 2-Phosphoglycolate → Phosphate + H+ + Glycolate in the cytosol. 2-Phosphoglycolate phosphohydrolase (EC 3.1.3.18), encoded by peg.3320.

Mannitol Utilization
- NAD + D-mannitol-1-phosphate ⇌ NADH + H+ + D-fructose-6-phosphate in the cytosol. D-Mannitol-1-phosphate:NAD+ 5-oxidoreductase (EC 1.1.1.17), encoded by peg.3535.

Siderophore enterobactin biosynthesis and ferric enterbactin transport
- Chorismate ⇌ Isochorismate in the cytosol. Chorismate hydroxymutase (EC 5.4.4.2), encoded by (peg.2239) or (peg.593).
- NAD + 2,3-Dihydroxy-2,3-dihydrobenzoate ⇌ NADH + H+ + 2,3-Dihydroxybenzoate in the cytosol. 2,3-dihydro-2,3-dihydroxybenzoate:NAD+ oxidoreductase (EC 1.3.1.28), encoded by peg.596.

Lysine degradation
- L-Lysine + H+ → CO2 + Cadaverine in the cytosol. L-Lysine carboxy-lyase (EC 4.1.1.18), encoded by (peg.186) or (peg.4043).

Valine degradation
- H2O + Methacrylyl-CoA ⇌ (S)-3-Hydroxyisobutyryl-CoA in the cytosol. (S)-3-Hydroxyisobutyryl-CoA hydro-lyase (EC 4.2.1.17), encoded by (peg.2314) or (peg.3772).
- NAD + 3-Hydroxyisobutyrate ⇌ NADH + H+ + 3-Oxo-2-methylpropanoate in the cytosol. 3-Hydroxy-2-methylpropanoate:NAD+ oxidoreductase (EC 1.1.1.31), encoded by (peg.2314) or (peg.3772).

Fructose utilization
- ATP + D-fructose-1-phosphate ⇌ ADP + D-fructose-1,6-bisphosphate in the cytosol. ATP:D-fructose-1-phosphate 6-phosphotransferase (EC 2.7.1.56), encoded by peg.2143.

L-Arabinose utilization
- L-Arabinose ⇌ L-Ribulose in the cytosol. L-Arabinose ketol-isomerase (EC 5.3.1.4), encoded by peg.63.
- ATP + L-Ribulose ⇌ ADP + L-ribulose-5-phosphate in the cytosol. ATP:L-ribulose 5-phosphotransferase (EC 2.7.1.16), encoded by peg.64.

Protein Acetylation and Deacetylation in Bacteria
- ATP + CoA + Acetate + H+ ⇌ PPi + AMP + Acetyl-CoA in the cytosol. Acetate:CoA ligase (AMP-forming) (EC 6.2.1.1), encoded by peg.3979.

Biphenyl Degradation
- H2O + Oxopent-4-enoate → 4-Hydroxy-2-oxovalerate in the cytosol. 2-oxopent-4-enoate hydratase (EC 4.2.1.80), encoded by peg.347.
- Pyruvate + Acetaldehyde ⇌ 4-Hydroxy-2-oxovalerate in the cytosol. 4-hydroxy-2-oxopentanoate pyruvate-lyase (EC 4.1.3.39), encoded by peg.349.

Di-Inositol-Phosphate biosynthesis
- H2O + Inositol 1-phosphate → Phosphate + H+ + L-Inositol in the cytosol. myo-Inositol 1-phosphate phosphahydrolase (EC 3.1.3.25), encoded by peg.2503.

Protection from Reactive Oxygen Species
- 2 O2- → O2 + H2O2 in the cytosol. Superoxide:superoxide oxidoreductase (EC 1.15.1.1), encoded by (peg.1642) or (peg.3829).
- 2 H2O2 → 2 H2O + O2 in the cytosol. hydrogen-peroxide:hydrogen-peroxide oxidoreductase (EC 1.11.1.21, 1.11.1.6), encoded by (peg.1715) or (peg.3861).

Leucine Degradation and HMG-CoA Metabolism
- 2-Oxoglutarate + L-Leucine ⇌ L-Glutamate + 4MOP in the cytosol. L-Leucine:2-oxoglutarate aminotransferase (EC 2.6.1.6), encoded by peg.3700.

D-Sorbitol(D-Glucitol) and L-Sorbose Utilization
- NADPH + H+ + L-Sorbose 1P ⇌ NADP + Sorbitol 6-phosphate in the cytosol. rxn02313 (EC 1.1.1.-), encoded by peg.2883.

Sucrose utilization
- ATP + D-Fructose ⇌ ADP + D-fructose-6-phosphate in the cytosol. ATP:D-fructose 6-phosphotransferase (EC 2.7.1.1), encoded by peg.3803.

Aromatic amino acid degradation
- H2O + L-Tryptophan → NH3 + Pyruvate + indol in the cytosol. L-Tryotophan indole-lyase (deaminating) (EC 4.1.99.1), encoded by peg.3645.

Chitin and N-acetylglucosamine utilization
- H2O + N-Acetyl-D-glucosamine 6-phosphate ⇌ Acetate + D-Glucosamine phosphate in the cytosol. N-Acetyl-D-glucosamine-6-phosphate amidohydrolase (EC 3.5.1.25), encoded by (peg.3080) or (peg.667).

Threonine anaerobic catabolism gene cluster
- CoA + 2-Oxobutyrate ⇌ Formate + Propionyl-CoA in the cytosol. Acetyl-CoA:formate C-acetyltransferase (EC 2.3.1.54), encoded by (peg.3060) or (peg.3871) or (peg.809) or (peg.888).
- ATP + H+ + Propionate ⇌ ADP + Propionyl phosphate in the cytosol. ATP:acetate phosphotransferase (EC 2.7.2.1), encoded by (peg.2270) or (peg.3061).

Hexitol degradation
- NAD + Sorbitol 6-phosphate ⇌ NADH + H+ + D-fructose-6-phosphate in the cytosol. D-sorbitol-6-phosphate:NAD 2-oxidoreductase (EC 1.1.1.140), encoded by peg.2660.
- ATP + D-fructose-6-phosphate ⇌ ADP + D-fructose-1,6-bisphosphate in the cytosol. ATP:D-fructose-6-phosphate 1-phosphotransferase (EC 2.7.1.11), encoded by peg.3835.

Calvin-Benson cycle
- Sedoheptulose 1,7-bisphosphate ⇌ Glycerone-phosphate + D-Erythrose4-phosphate in the cytosol. Sedoheptulose 1,7-bisphosphate D-glyceraldehyde-3-phosphate-lyase (EC 4.1.2.13), encoded by peg.2876.

Glyoxylate bypass
- 4-Hydroxy-2-oxoglutarate ⇌ Pyruvate + Glyoxalate in the cytosol. 4-Hydroxy-2-oxoglutarate glyoxylate-lyase (EC 4.1.3.16), encoded by peg.1834.
- H2O + Acetyl-CoA + Glyoxalate → CoA + H+ + L-Malate in the cytosol. L-Malate glyoxylate-lyase (CoA-acetylating) (EC 4.1.3.2), encoded by (peg.2926) or (peg.3923).

Pyruvate:ferredoxin oxidoreductase
- CO2 + Acetyl-CoA + H+ + Reducedferredoxin ⇌ CoA + Pyruvate + Oxidizedferredoxin in the cytosol. rxn05938 (EC 1.2.7.1), encoded by peg.1368.

Respiratory dehydrogenases 1
- 2 Cytochrome c3+ + L-Lactate ⇌ Pyruvate + 2 H+ + 2 Cytochrome c2+ in the cytosol. (S)-Lactate:ferricytochrome-c 2-oxidoreductase (EC 1.1.2.3), encoded by peg.3541.
- 2 Cytochrome c3+ + D-Lactate ⇌ Pyruvate + 2 H+ + 2 Cytochrome c2+ in the cytosol. (R)-Lactate:ferricytochrome-c 2-oxidoreductase (EC 1.1.2.4), encoded by peg.2107.

Lipid A-Ara4N pathway ( Polymyxin resistance )
- H2O + 2 NAD + UDP-glucose ⇌ 2 NADH + 3 H+ + UDPglucuronate in the cytosol. UDPglucose:NAD+ oxidoreductase (EC 1.1.1.22), encoded by peg.2003.

Glu-tRNA(Gln) transamidation
- ATP + L-Glutamate + H+ + tRNA-Glu → PPi + AMP + L-Glutamyl-tRNA-Glu in the cytosol. L-Glutamate:tRNA(Glu) ligase (AMP-forming) (EC 6.1.1.24), encoded by peg.2371.

Choline and Betaine Uptake and Betaine Biosynthesis
- H2O + NADP + Betaine aldehyde ⇌ NADPH + 2 H+ + BET in the cytosol. p-Cumic alcohol:NADP+ oxidoreductase (EC 1.2.1.8), encoded by peg.309.
- H2O + NAD + Betaine aldehyde ⇌ NADH + 2 H+ + BET in the cytosol. p-cumic alcohol:NAD+ oxidoreductase (EC 1.2.1.8), encoded by peg.309.

Chorismate Synthesis
- Chorismate → Prephenate in the cytosol. Chorismate pyruvatemutase (EC 5.4.99.5), encoded by peg.2566 and peg.2567.

Pyruvate Alanine Serine Interconversions
- D-Serine → NH3 + Pyruvate in the cytosol. D-serine ammonia-lyase (EC 4.3.1.18), encoded by peg.2339.
- L-Serine → NH3 + Pyruvate in the cytosol. L-serine ammonia-lyase (EC 4.3.1.15), encoded by peg.2753.

tRNA modification Archaea Henri
- H2O + GTP → Formate + H+ + 7,8-Dihydroneopterin 3'-triphosphate in the cytosol. GTP 7,8-8,9-dihydrolase (EC 3.5.4.16), encoded by peg.2128.

Propionyl-CoA to Succinyl-CoA Module
- L-methylmalonyl-CoA ⇌ Succinyl-CoA in the cytosol. (R)-2-Methyl-3-oxopropanoyl-CoA CoA-carbonylmutase (EC 5.4.99.2), encoded by peg.2868.

Teichoic and lipoteichoic acids biosynthesis
- H2O + Bactoprenyl diphosphate → Phosphate + H+ + Undecaprenylphosphate in the cytosol. Undecaprenyl-diphosphate phosphohydrolase (EC 3.6.1.27), encoded by peg.3005.

D-ribose utilization
- ATP + D-Ribose ⇌ ADP + ribose-5-phosphate in the cytosol. ATP:D-ribose 5-phosphotransferase (EC 2.7.1.15), encoded by peg.3690.
- ribose-5-phosphate ⇌ D-Ribulose5-phosphate in the cytosol. D-Ribose-5-phosphate ketol-isomerase (EC 5.3.1.6), encoded by (peg.2865) or (peg.4002).

Fermentations: Lactate
- NAD + D-Lactate ⇌ NADH + Pyruvate + H+ in the cytosol. (R)-Lactate:NAD+ oxidoreductase (EC 1.1.1.28), encoded by peg.1370.

One-carbon metabolism by tetrahydropterines
- H2O + 10-Formyltetrahydrofolate → Formate + H+ + Tetrahydrofolate in the cytosol. 10-Formyltetrahydrofolate amidohydrolase (EC 3.5.1.10), encoded by peg.1219.
- ATP + 5-Formyltetrahydrofolate → ADP + Phosphate + 5-10-Methenyltetrahydrofolate in the cytosol. 5-Formyltetrahydrofolate cyclo-ligase (ADP-forming) (EC 6.3.3.2), encoded by peg.2863.

N-linked Glycosylation in Bacteria
- UDP-glucose ⇌ UDP-galactose in the cytosol. UDPglucose 4-epimerase (EC 5.1.3.2), encoded by peg.745.

Entner-Doudoroff Pathway
- H2O + Glucose-1-phosphate → Phosphate + D-Glucose + H+ in the cytosol. D-Glucose-1-phosphate phosphohydrolase (EC 3.1.3.10), encoded by peg.989.

Fructooligosaccharides(FOS) and Raffinose Utilization
- H2O + Melibiose ⇌ D-Glucose + Galactose in the cytosol. alpha-D-Glucoside glucohydrolase (EC 3.2.1.22), encoded by peg.4031.

Phenylalanine synthesis
- H+ + Prephenate → H2O + CO2 + Phenylpyruvate in the cytosol. Prephenate hydro-lyase (decarboxylating) (EC 4.2.1.91), encoded by peg.2566.

Glycerolipid and Glycerophospholipid Metabolism in Bacteria
- ATP + Glycerate ⇌ ADP + 3-Phosphoglycerate in the cytosol. ATP:(R)-glycerate 3-phosphotransferase (EC 2.7.1.31), encoded by (peg.3069) or (peg.510).
- NAD + Glycerol ⇌ NADH + H+ + D-Glyceraldehyde in the cytosol. Glycerol:NAD+ oxidoreductase (EC 1.1.1.2), encoded by (peg.1228) or (peg.1465) or (peg.3195) or (peg.322) or (peg.3523) or (peg.4179).

Glutathione synthesis
- ATP + L-Glutamate + L-Cysteine → ADP + Phosphate + H+ + gamma-Glutamylcysteine in the cytosol. L-Glutamate:L-cysteine gamma-ligase (ADP-forming) (EC 6.3.2.2), encoded by peg.2647.
- ATP + Glycine + gamma-Glutamylcysteine → ADP + Phosphate + GSH + H+ in the cytosol. gamma-L-Glutamyl-L-cysteine:glycine ligase (ADP-forming) (EC 6.3.2.3), encoded by peg.2898.

Trehalose Uptake and Utilization
- H2O + TRHL ⇌ 2 D-Glucose in the cytosol. alpha,alpha-Trehalose glucohydrolase (EC 3.2.1.28), encoded by peg.1183.
- H2O + Trehalose 6-phosphate ⇌ D-Glucose + D-glucose-6-phosphate in the cytosol. alpha,alpha-Trehalose-6-phosphate phosphoglucohydrolase (EC 3.2.1.93), encoded by peg.4149.

Serine-glyoxylate cycle
- H2O + 5-10-Methenyltetrahydrofolate ⇌ H+ + 10-Formyltetrahydrofolate in the cytosol. 5,10-Methenyltetrahydrofolate 5-hydrolase(decyclizing) (EC 6.3.4.3), encoded by peg.526.

Propanediol utilization
- Phosphate + H+ + Propionyl-CoA ⇌ CoA + Propionyl phosphate in the cytosol. acetyl-CoA:phosphate acetyltransferase (EC 2.3.1.8), encoded by peg.2271.

Formate dehydrogenase
- NAD + Formate → NADH + CO2 in the cytosol. Formate:NAD+ oxidoreductase (EC 1.2.1.2), encoded by (peg.1460 and peg.1462 and peg.1463) or (peg.1488) or (peg.3812 and peg.3813 and peg.3814 and peg.3816).

Ethanolamine utilization
- Aminoethanol → NH3 + Acetaldehyde in the cytosol. Ethanolamine ammonia-lyase (EC 4.3.1.7), encoded by peg.2408 and peg.2409.

tRNA processing
- Uracil + ribose-5-phosphate ⇌ H2O + Pseudouridine 5'-phosphate in the cytosol. Uracil hydro-lyase (adding D-ribose 5-phosphate) (EC 4.2.1.70), encoded by (peg.1071 and peg.1256 and peg.2561 and peg.59) or (peg.2292 and peg.3111).

Succinate dehydrogenase
- FAD + Succinate ⇌ Fumarate + FADH2 in the cytosol. Succinate:(acceptor) oxidoreductase (EC 1.3.99.1), encoded by (peg.4064 and peg.4065 and peg.4066 and peg.4067) or (peg.713 and peg.714 and peg.715 and peg.716).

Glyoxylate Synthesis
- Isocitrate ⇌ Succinate + Glyoxalate in the cytosol. Isocitrate glyoxylate-lyase (EC 4.1.3.1), encoded by peg.3924.